Thiamine metabolism in an organism or community that the file does not name
Subsystem of target_model_Cluster34_linaridin_t1pks (kaist-sbml/gem), a genome-scale metabolic model of an organism or community that the file does not name. It holds 3 reactions and 23 genes.

1. ATP:4-methyl-5-(2-hydroxyethyl)-thiazole 2-phosphotransferase
   ADP + 4-Methyl-5-(2-phosphoethyl)-thiazole + H+ <-> ATP + 5-(2-hydroxyethyl)-4-methylthiazole  (cytoplasm)
   Genes: SAP1_RS19860

2. Thiamin:beta 2-methyl-4-aminopyrimidine-5-methenyltransferase
   5-(2-hydroxyethyl)-4-methylthiazole + Heteropyrithiamine <-> Pyridine + Thiamin  (cytoplasm)
   Genes: SAP1_RS26535 or SAP1_RS37410 or SAP1_RS27850 or SAP1_RS07465 or SAP1_RS07540 or SAP1_RS20405 or SAP1_RS07765 or SAP1_RS37450 or SAP1_RS35100 or SAP1_RS11290 or SAP1_RS32540 or SAP1_RS09205 or SAP1_RS05925 or SAP1_RS09155 or SAP1_RS06145 or SAP1_RS11035 or SAP1_RS25765 or SAP1_RS26365 or SAP1_RS14710 or SAP1_RS12375

3. Thiamin-triphosphate phosphohydrolase
   H+ + Thiamine diphosphate + Phosphate <-> H2O + thiamine(1+) triphosphate(4-)  (cytoplasm)
   Genes: SAP1_RS01795 or SAP1_RS28250